Pathway: Metabolic pathways - Flavobacterium kingsejongi (part 1 of 6)
KEGG pathway fki01100
Organism: Flavobacterium kingsejongi (Prokaryotes > Bacteria > Bacteroidota > Flavobacterium)
Projected from a reference pathway through KEGG orthologs, so not all of it need apply to this organism.
Class: Pathway map

Fatty acid biosynthesis, elongation (module M00083, complete in this genome):
1. Acetyl-[acyl-carrier protein] + Malonyl-[acyl-carrier protein] <=> Acetoacetyl-[acp]. Acetyl-[acyl-carrier protein] + Malonyl-[acyl-carrier protein] <=> Acetoacetyl-[acp] + CO2 + Acyl-carrier protein (R04355, EC 2.3.1.179, 2.3.1.41). Catalysed by 3-oxoacyl-[acyl-carrier-protein] synthase I: FK004_05260, FK004_05325, FK004_15445; 3-oxoacyl-[acyl-carrier-protein] synthase II: FK004_03400, FK004_05340, FK004_12375.
2. Acetoacetyl-[acp] <=> (3R)-3-Hydroxybutanoyl-[acyl-carrier protein]. (3R)-3-Hydroxybutanoyl-[acyl-carrier protein] + NADP+ <=> Acetoacetyl-[acp] + NADPH + H+ (R04533, EC 1.1.1.100). Catalysed by 3-oxoacyl-[acyl-carrier protein] reductase: FK004_05255, FK004_07170, FK004_10385, FK004_14090.
3. (3R)-3-Hydroxybutanoyl-[acyl-carrier protein] <=> But-2-enoyl-[acyl-carrier protein]. (3R)-3-Hydroxybutanoyl-[acyl-carrier protein] <=> But-2-enoyl-[acyl-carrier protein] + H2O (R04428, EC 4.2.1.59). Catalysed by 3-hydroxyacyl-[acyl-carrier-protein] dehydratase: FK004_05375, FK004_15440; UDP-3-O-[3-hydroxymyristoyl] N-acetylglucosamine deacetylase / 3-hydroxyacyl-[acyl-carrier-protein] dehydratase: FK004_13520.
4. But-2-enoyl-[acyl-carrier protein] <=> Butyryl-[acp]. Butyryl-[acp] + NAD+ <=> But-2-enoyl-[acyl-carrier protein] + NADH + H+ (R04429, EC 1.3.1.9). Catalysed by enoyl-[acyl-carrier protein] reductase I: FK004_15880; enoyl-[acyl-carrier protein] reductase / trans-2-enoyl-CoA reductase (NAD+): FK004_15885; enoyl-[acyl-carrier protein] reductase II: FK004_10685. Alternatively: Butyryl-[acp] + NADP+ <=> But-2-enoyl-[acyl-carrier protein] + NADPH + H+ (R04430, EC 1.3.1.10). Catalysed by enoyl-[acyl-carrier protein] reductase I: FK004_15880.
5. Butyryl-[acp] + Malonyl-[acyl-carrier protein] <=> 3-Oxohexanoyl-[acp]. Butyryl-[acp] + Malonyl-[acyl-carrier protein] <=> 3-Oxohexanoyl-[acp] + CO2 + Acyl-carrier protein (R04952, EC 2.3.1.179, 2.3.1.41). Catalysed by 3-oxoacyl-[acyl-carrier-protein] synthase I: FK004_05260, FK004_05325, FK004_15445; 3-oxoacyl-[acyl-carrier-protein] synthase II: FK004_03400, FK004_05340, FK004_12375.
6. 3-Oxohexanoyl-[acp] <=> (3R)-3-Hydroxyhexanoyl-[acyl-carrier protein]. (3R)-3-Hydroxyhexanoyl-[acyl-carrier protein] + NADP+ <=> 3-Oxohexanoyl-[acp] + NADPH + H+ (R04953, EC 1.1.1.100). Catalysed by 3-oxoacyl-[acyl-carrier protein] reductase: FK004_05255, FK004_07170, FK004_10385, FK004_14090.
7. (3R)-3-Hydroxyhexanoyl-[acyl-carrier protein] <=> trans-Hex-2-enoyl-[acp]. (3R)-3-Hydroxyhexanoyl-[acyl-carrier protein] <=> trans-Hex-2-enoyl-[acp] + H2O (R04954, EC 4.2.1.59). Catalysed by 3-hydroxyacyl-[acyl-carrier-protein] dehydratase: FK004_05375, FK004_15440; UDP-3-O-[3-hydroxymyristoyl] N-acetylglucosamine deacetylase / 3-hydroxyacyl-[acyl-carrier-protein] dehydratase: FK004_13520.
8. trans-Hex-2-enoyl-[acp] <=> Hexanoyl-[acp]. Hexanoyl-[acp] + NAD+ <=> trans-Hex-2-enoyl-[acp] + NADH + H+ (R04955, EC 1.3.1.9). Catalysed by enoyl-[acyl-carrier protein] reductase I: FK004_15880; enoyl-[acyl-carrier protein] reductase / trans-2-enoyl-CoA reductase (NAD+): FK004_15885; enoyl-[acyl-carrier protein] reductase II: FK004_10685. Alternatively: Hexanoyl-[acp] + NADP+ <=> trans-Hex-2-enoyl-[acp] + NADPH + H+ (R04956, EC 1.3.1.10). Catalysed by enoyl-[acyl-carrier protein] reductase I: FK004_15880.
9. Hexanoyl-[acp] + Malonyl-[acyl-carrier protein] <=> 3-Oxooctanoyl-[acp]. Hexanoyl-[acp] + Malonyl-[acyl-carrier protein] <=> 3-Oxooctanoyl-[acp] + CO2 + Acyl-carrier protein (R04957, EC 2.3.1.179, 2.3.1.41). Catalysed by 3-oxoacyl-[acyl-carrier-protein] synthase I: FK004_05260, FK004_05325, FK004_15445; 3-oxoacyl-[acyl-carrier-protein] synthase II: FK004_03400, FK004_05340, FK004_12375.
10. 3-Oxooctanoyl-[acp] <=> (3R)-3-Hydroxyoctanoyl-[acyl-carrier protein]. (3R)-3-Hydroxyoctanoyl-[acyl-carrier protein] + NADP+ <=> 3-Oxooctanoyl-[acp] + NADPH + H+ (R04536, EC 1.1.1.100). Catalysed by 3-oxoacyl-[acyl-carrier protein] reductase: FK004_05255, FK004_07170, FK004_10385, FK004_14090.
11. (3R)-3-Hydroxyoctanoyl-[acyl-carrier protein] <=> trans-Oct-2-enoyl-[acp]. (3R)-3-Hydroxyoctanoyl-[acyl-carrier protein] <=> trans-Oct-2-enoyl-[acp] + H2O (R04537, EC 4.2.1.59). Catalysed by 3-hydroxyacyl-[acyl-carrier-protein] dehydratase: FK004_05375, FK004_15440; UDP-3-O-[3-hydroxymyristoyl] N-acetylglucosamine deacetylase / 3-hydroxyacyl-[acyl-carrier-protein] dehydratase: FK004_13520.
12. trans-Oct-2-enoyl-[acp] <=> Octanoyl-[acp]. Octanoyl-[acp] + NAD+ <=> trans-Oct-2-enoyl-[acp] + NADH + H+ (R04958, EC 1.3.1.9). Catalysed by enoyl-[acyl-carrier protein] reductase I: FK004_15880; enoyl-[acyl-carrier protein] reductase / trans-2-enoyl-CoA reductase (NAD+): FK004_15885; enoyl-[acyl-carrier protein] reductase II: FK004_10685. Alternatively: Octanoyl-[acp] + NADP+ <=> trans-Oct-2-enoyl-[acp] + NADPH + H+ (R04959, EC 1.3.1.10). Catalysed by enoyl-[acyl-carrier protein] reductase I: FK004_15880.
13. Octanoyl-[acp] + Malonyl-[acyl-carrier protein] <=> 3-Oxodecanoyl-[acp]. Octanoyl-[acp] + Malonyl-[acyl-carrier protein] <=> 3-Oxodecanoyl-[acp] + CO2 + Acyl-carrier protein (R04960, EC 2.3.1.179, 2.3.1.41). Catalysed by 3-oxoacyl-[acyl-carrier-protein] synthase I: FK004_05260, FK004_05325, FK004_15445; 3-oxoacyl-[acyl-carrier-protein] synthase II: FK004_03400, FK004_05340, FK004_12375.
14. 3-Oxodecanoyl-[acp] <=> (3R)-3-Hydroxydecanoyl-[acyl-carrier protein]. (3R)-3-Hydroxydecanoyl-[acyl-carrier protein] + NADP+ <=> 3-Oxodecanoyl-[acp] + NADPH (R04534, EC 1.1.1.100). Catalysed by 3-oxoacyl-[acyl-carrier protein] reductase: FK004_05255, FK004_07170, FK004_10385, FK004_14090.
15. (3R)-3-Hydroxydecanoyl-[acyl-carrier protein] <=> trans-Dec-2-enoyl-[acp]. (3R)-3-Hydroxydecanoyl-[acyl-carrier protein] <=> trans-Dec-2-enoyl-[acp] + H2O (R04535, EC 4.2.1.59). Catalysed by 3-hydroxyacyl-[acyl-carrier-protein] dehydratase: FK004_05375, FK004_15440; UDP-3-O-[3-hydroxymyristoyl] N-acetylglucosamine deacetylase / 3-hydroxyacyl-[acyl-carrier-protein] dehydratase: FK004_13520.
16. trans-Dec-2-enoyl-[acp] <=> Decanoyl-[acp]. Decanoyl-[acp] + NAD+ <=> trans-Dec-2-enoyl-[acp] + NADH + H+ (R04961, EC 1.3.1.9). Catalysed by enoyl-[acyl-carrier protein] reductase I: FK004_15880; enoyl-[acyl-carrier protein] reductase / trans-2-enoyl-CoA reductase (NAD+): FK004_15885; enoyl-[acyl-carrier protein] reductase II: FK004_10685. Alternatively: Decanoyl-[acp] + NADP+ <=> trans-Dec-2-enoyl-[acp] + NADPH + H+ (R04962, EC 1.3.1.10). Catalysed by enoyl-[acyl-carrier protein] reductase I: FK004_15880.
17. Decanoyl-[acp] + Malonyl-[acyl-carrier protein] <=> 3-Oxododecanoyl-[acp]. Decanoyl-[acp] + Malonyl-[acyl-carrier protein] <=> 3-Oxododecanoyl-[acp] + CO2 + Acyl-carrier protein (R04963, EC 2.3.1.179, 2.3.1.41). Catalysed by 3-oxoacyl-[acyl-carrier-protein] synthase I: FK004_05260, FK004_05325, FK004_15445; 3-oxoacyl-[acyl-carrier-protein] synthase II: FK004_03400, FK004_05340, FK004_12375.
18. 3-Oxododecanoyl-[acp] <=> (3R)-3-Hydroxydodecanoyl-[acyl-carrier protein]. (3R)-3-Hydroxydodecanoyl-[acyl-carrier protein] + NADP+ <=> 3-Oxododecanoyl-[acp] + NADPH + H+ (R04964, EC 1.1.1.100). Catalysed by 3-oxoacyl-[acyl-carrier protein] reductase: FK004_05255, FK004_07170, FK004_10385, FK004_14090.
19. (3R)-3-Hydroxydodecanoyl-[acyl-carrier protein] <=> trans-Dodec-2-enoyl-[acp]. (3R)-3-Hydroxydodecanoyl-[acyl-carrier protein] <=> trans-Dodec-2-enoyl-[acp] + H2O (R04965, EC 4.2.1.59). Catalysed by 3-hydroxyacyl-[acyl-carrier-protein] dehydratase: FK004_05375, FK004_15440; UDP-3-O-[3-hydroxymyristoyl] N-acetylglucosamine deacetylase / 3-hydroxyacyl-[acyl-carrier-protein] dehydratase: FK004_13520.
20. trans-Dodec-2-enoyl-[acp] <=> Dodecanoyl-[acyl-carrier protein]. Dodecanoyl-[acyl-carrier protein] + NAD+ <=> trans-Dodec-2-enoyl-[acp] + NADH + H+ (R04724, EC 1.3.1.9). Catalysed by enoyl-[acyl-carrier protein] reductase I: FK004_15880; enoyl-[acyl-carrier protein] reductase / trans-2-enoyl-CoA reductase (NAD+): FK004_15885; enoyl-[acyl-carrier protein] reductase II: FK004_10685. Alternatively: Dodecanoyl-[acyl-carrier protein] + NADP+ <=> trans-Dodec-2-enoyl-[acp] + NADPH + H+ (R04725, EC 1.3.1.10). Catalysed by enoyl-[acyl-carrier protein] reductase I: FK004_15880.
21. Dodecanoyl-[acyl-carrier protein] + Malonyl-[acyl-carrier protein] <=> 3-Oxotetradecanoyl-[acp]. Dodecanoyl-[acyl-carrier protein] + Malonyl-[acyl-carrier protein] <=> 3-Oxotetradecanoyl-[acp] + CO2 + Acyl-carrier protein (R04726, EC 2.3.1.179, 2.3.1.41). Catalysed by 3-oxoacyl-[acyl-carrier-protein] synthase I: FK004_05260, FK004_05325, FK004_15445; 3-oxoacyl-[acyl-carrier-protein] synthase II: FK004_03400, FK004_05340, FK004_12375.
22. 3-Oxotetradecanoyl-[acp] <=> (3R)-3-Hydroxytetradecanoyl-[acyl-carrier protein]. (3R)-3-Hydroxytetradecanoyl-[acyl-carrier protein] + NADP+ <=> 3-Oxotetradecanoyl-[acp] + NADPH + H+ (R04566, EC 1.1.1.100). Catalysed by 3-oxoacyl-[acyl-carrier protein] reductase: FK004_05255, FK004_07170, FK004_10385, FK004_14090.
23. (3R)-3-Hydroxytetradecanoyl-[acyl-carrier protein] <=> trans-Tetradec-2-enoyl-[acp]. (3R)-3-Hydroxytetradecanoyl-[acyl-carrier protein] <=> trans-Tetradec-2-enoyl-[acp] + H2O (R04568, EC 4.2.1.59). Catalysed by 3-hydroxyacyl-[acyl-carrier-protein] dehydratase: FK004_05375, FK004_15440; UDP-3-O-[3-hydroxymyristoyl] N-acetylglucosamine deacetylase / 3-hydroxyacyl-[acyl-carrier-protein] dehydratase: FK004_13520.
24. trans-Tetradec-2-enoyl-[acp] <=> Tetradecanoyl-[acp]. Tetradecanoyl-[acp] + NAD+ <=> trans-Tetradec-2-enoyl-[acp] + NADH + H+ (R04966, EC 1.3.1.9). Catalysed by enoyl-[acyl-carrier protein] reductase I: FK004_15880; enoyl-[acyl-carrier protein] reductase / trans-2-enoyl-CoA reductase (NAD+): FK004_15885; enoyl-[acyl-carrier protein] reductase II: FK004_10685. Alternatively: Tetradecanoyl-[acp] + NADP+ <=> trans-Tetradec-2-enoyl-[acp] + NADPH + H+ (R04967, EC 1.3.1.10). Catalysed by enoyl-[acyl-carrier protein] reductase I: FK004_15880.
25. Tetradecanoyl-[acp] + Malonyl-[acyl-carrier protein] <=> 3-Oxohexadecanoyl-[acp]. Tetradecanoyl-[acp] + Malonyl-[acyl-carrier protein] <=> 3-Oxohexadecanoyl-[acp] + CO2 + Acyl-carrier protein (R04968, EC 2.3.1.179, 2.3.1.41). Catalysed by 3-oxoacyl-[acyl-carrier-protein] synthase I: FK004_05260, FK004_05325, FK004_15445; 3-oxoacyl-[acyl-carrier-protein] synthase II: FK004_03400, FK004_05340, FK004_12375.
26. 3-Oxohexadecanoyl-[acp] <=> (3R)-3-Hydroxypalmitoyl-[acyl-carrier protein]. (3R)-3-Hydroxypalmitoyl-[acyl-carrier protein] + NADP+ <=> 3-Oxohexadecanoyl-[acp] + NADPH + H+ (R04543, EC 1.1.1.100). Catalysed by 3-oxoacyl-[acyl-carrier protein] reductase: FK004_05255, FK004_07170, FK004_10385, FK004_14090.
27. (3R)-3-Hydroxypalmitoyl-[acyl-carrier protein] <=> trans-Hexadec-2-enoyl-[acp]. (3R)-3-Hydroxypalmitoyl-[acyl-carrier protein] <=> trans-Hexadec-2-enoyl-[acp] + H2O (R04544, EC 4.2.1.59). Catalysed by 3-hydroxyacyl-[acyl-carrier-protein] dehydratase: FK004_05375, FK004_15440; UDP-3-O-[3-hydroxymyristoyl] N-acetylglucosamine deacetylase / 3-hydroxyacyl-[acyl-carrier-protein] dehydratase: FK004_13520.
28. trans-Hexadec-2-enoyl-[acp] <=> Hexadecanoyl-[acp]. Hexadecanoyl-[acp] + NAD+ <=> trans-Hexadec-2-enoyl-[acp] + NADH + H+ (R04969, EC 1.3.1.9). Catalysed by enoyl-[acyl-carrier protein] reductase I: FK004_15880; enoyl-[acyl-carrier protein] reductase / trans-2-enoyl-CoA reductase (NAD+): FK004_15885; enoyl-[acyl-carrier protein] reductase II: FK004_10685. Alternatively: Hexadecanoyl-[acp] + NADP+ <=> trans-Hexadec-2-enoyl-[acp] + NADPH + H+ (R04970, EC 1.3.1.10). Catalysed by enoyl-[acyl-carrier protein] reductase I: FK004_15880.

Citrate cycle (TCA cycle, Krebs cycle) (module M00009, complete in this genome):
1. Acetyl-CoA + Oxaloacetate <=> Citrate. Citrate + CoA <=> Acetyl-CoA + H2O + Oxaloacetate (R00351, EC 2.3.3.1). Catalysed by citrate synthase: FK004_08865.
2. Citrate <=> Isocitrate. Citrate <=> cis-Aconitate + H2O (R01325, EC 4.2.1.3). Catalysed by aconitate hydratase: FK004_00060, FK004_15495. Then: Isocitrate <=> cis-Aconitate + H2O (R01900, EC 4.2.1.3). Catalysed by aconitate hydratase: FK004_00060, FK004_15495. Alternatively: Citrate <=> Isocitrate (R01324, EC 4.2.1.3). Catalysed by aconitate hydratase: FK004_00060, FK004_15495.
3. Isocitrate <=> 2-Oxoglutarate. Isocitrate + NADP+ <=> Oxalosuccinate + NADPH + H+ (R01899, EC 1.1.1.42). Catalysed by isocitrate dehydrogenase: FK004_10760. Then: Oxalosuccinate <=> 2-Oxoglutarate + CO2 (R00268, EC 1.1.1.42). Catalysed by isocitrate dehydrogenase: FK004_10760. Alternatively: Isocitrate + NADP+ <=> 2-Oxoglutarate + CO2 + NADPH + H+ (R00267, EC 1.1.1.42). Catalysed by isocitrate dehydrogenase: FK004_10760.
4. 2-Oxoglutarate + Enzyme N6-(lipoyl)lysine => [Dihydrolipoyllysine-residue succinyltransferase] S-succinyldihydrolipoyllysine. 2-Oxoglutarate + Thiamin diphosphate <=> 3-Carboxy-1-hydroxypropyl-ThPP + CO2 (R00621, EC 1.2.4.2). Catalysed by 2-oxoglutarate dehydrogenase E1 component: FK004_06450. Then: 3-Carboxy-1-hydroxypropyl-ThPP + Enzyme N6-(lipoyl)lysine <=> [Dihydrolipoyllysine-residue succinyltransferase] S-succinyldihydrolipoyllysine + Thiamin diphosphate (R03316, EC 1.2.4.2). Catalysed by 2-oxoglutarate dehydrogenase E1 component: FK004_06450. Alternatively: 2-Oxoglutarate + Enzyme N6-(lipoyl)lysine <=> [Dihydrolipoyllysine-residue succinyltransferase] S-succinyldihydrolipoyllysine + CO2 (R01700, EC 1.2.4.2). Catalysed by 2-oxoglutarate dehydrogenase E1 component: FK004_06450.
5. [Dihydrolipoyllysine-residue succinyltransferase] S-succinyldihydrolipoyllysine => Succinyl-CoA + Enzyme N6-(dihydrolipoyl)lysine. Succinyl-CoA + Enzyme N6-(dihydrolipoyl)lysine <=> CoA + [Dihydrolipoyllysine-residue succinyltransferase] S-succinyldihydrolipoyllysine (R02570, EC 2.3.1.61). Catalysed by 2-oxoglutarate dehydrogenase E2 component (dihydrolipoamide succinyltransferase): FK004_06455, FK004_17395.
6. Enzyme N6-(dihydrolipoyl)lysine <=> Enzyme N6-(lipoyl)lysine. Enzyme N6-(dihydrolipoyl)lysine + NAD+ <=> Enzyme N6-(lipoyl)lysine + NADH + H+ (R07618, EC 1.8.1.4). Catalysed by dihydrolipoyl dehydrogenase: FK004_13025, FK004_16150.
7. Succinyl-CoA <=> Succinate. ATP + Succinate + CoA <=> ADP + Orthophosphate + Succinyl-CoA (R00405, EC 6.2.1.5). Catalysed by succinyl-CoA synthetase alpha subunit: FK004_13545; succinyl-CoA synthetase beta subunit: FK004_10720.
8. Succinate <=> Fumarate. Quinone + Succinate <=> Hydroquinone + Fumarate (R02164, EC 1.3.5.1). Catalysed by succinate dehydrogenase flavoprotein subunit: sdhA (FK004_03325), sdhA (FK004_09835); succinate dehydrogenase iron-sulfur subunit: FK004_03320, FK004_09830; succinate dehydrogenase cytochrome b subunit: FK004_03330, FK004_09840.
9. Fumarate <=> (S)-Malate. (S)-Malate <=> Fumarate + H2O (R01082, EC 4.2.1.2). Catalysed by fumarate hydratase, class II: FK004_13755.
10. (S)-Malate <=> Oxaloacetate. (S)-Malate + NAD+ <=> Oxaloacetate + NADH + H+ (R00342, EC 1.1.1.37). Catalysed by malate dehydrogenase: FK004_17115. Alternatively: (S)-Malate + Quinone <=> Oxaloacetate + Hydroquinone (R00361, EC 1.1.5.4). Catalysed by malate dehydrogenase (quinone): FK004_14185, FK004_16480.

De novo purine biosynthesis, PRPP + glutamine => IMP (module M00048, complete in this genome):
1. 5-Phospho-alpha-D-ribose 1-diphosphate + L-Glutamine <=> 5-Phosphoribosylamine. 5-Phosphoribosylamine + Diphosphate + L-Glutamate <=> L-Glutamine + 5-Phospho-alpha-D-ribose 1-diphosphate + H2O (R01072, EC 2.4.2.14). Catalysed by amidophosphoribosyltransferase: FK004_03375.
2. 5-Phosphoribosylamine <=> 5'-Phosphoribosylglycinamide. ATP + 5-Phosphoribosylamine + Glycine <=> ADP + Orthophosphate + 5'-Phosphoribosylglycinamide (R04144, EC 6.3.4.13). Catalysed by phosphoribosylamine---glycine ligase: FK004_04685.
3. 5'-Phosphoribosylglycinamide <=> 5'-Phosphoribosyl-N-formylglycinamide. 10-Formyltetrahydrofolate + 5'-Phosphoribosylglycinamide <=> Tetrahydrofolate + 5'-Phosphoribosyl-N-formylglycinamide (R04325, EC 2.1.2.2). Catalysed by phosphoribosylglycinamide formyltransferase 1: FK004_03390. Alternatively: Formate + ATP + 5'-Phosphoribosylglycinamide <=> ADP + Orthophosphate + 5'-Phosphoribosyl-N-formylglycinamide (R06974, EC 6.3.1.21). Catalysed by phosphoribosylglycinamide formyltransferase 2: FK004_01395.
4. 5'-Phosphoribosyl-N-formylglycinamide <=> 2-(Formamido)-N1-(5'-phosphoribosyl)acetamidine. ATP + 5'-Phosphoribosyl-N-formylglycinamide + L-Glutamine + H2O <=> ADP + Orthophosphate + 2-(Formamido)-N1-(5'-phosphoribosyl)acetamidine + L-Glutamate (R04463, EC 6.3.5.3). Catalysed by phosphoribosylformylglycinamidine synthase: FK004_12295.
5. 2-(Formamido)-N1-(5'-phosphoribosyl)acetamidine <=> Aminoimidazole ribotide. ATP + 2-(Formamido)-N1-(5'-phosphoribosyl)acetamidine <=> ADP + Orthophosphate + Aminoimidazole ribotide (R04208, EC 6.3.3.1). Catalysed by phosphoribosylformylglycinamidine cyclo-ligase: FK004_10470.
6. Aminoimidazole ribotide <=> 5-Carboxyamino-1-(5-phospho-D-ribosyl)imidazole. ATP + Aminoimidazole ribotide + HCO3- <=> ADP + Orthophosphate + 5-Carboxyamino-1-(5-phospho-D-ribosyl)imidazole (R07404, EC 6.3.4.18). Catalysed by 5-(carboxyamino)imidazole ribonucleotide synthase: FK004_08320.
7. 5-Carboxyamino-1-(5-phospho-D-ribosyl)imidazole <=> 1-(5-Phospho-D-ribosyl)-5-amino-4-imidazolecarboxylate (R07405, EC 5.4.99.18). Catalysed by 5-(carboxyamino)imidazole ribonucleotide mutase: FK004_08315.
8. 1-(5-Phospho-D-ribosyl)-5-amino-4-imidazolecarboxylate <=> 1-(5'-Phosphoribosyl)-5-amino-4-(N-succinocarboxamide)-imidazole. ATP + 1-(5-Phospho-D-ribosyl)-5-amino-4-imidazolecarboxylate + L-Aspartate <=> ADP + Orthophosphate + 1-(5'-Phosphoribosyl)-5-amino-4-(N-succinocarboxamide)-imidazole (R04591, EC 6.3.2.6). Catalysed by phosphoribosylaminoimidazole-succinocarboxamide synthase: FK004_10060.
9. 1-(5'-Phosphoribosyl)-5-amino-4-(N-succinocarboxamide)-imidazole <=> 1-(5'-Phosphoribosyl)-5-amino-4-imidazolecarboxamide. 1-(5'-Phosphoribosyl)-5-amino-4-(N-succinocarboxamide)-imidazole <=> Fumarate + 1-(5'-Phosphoribosyl)-5-amino-4-imidazolecarboxamide (R04559, EC 4.3.2.2). Catalysed by adenylosuccinate lyase: FK004_11250.
10. 1-(5'-Phosphoribosyl)-5-amino-4-imidazolecarboxamide <=> 1-(5'-Phosphoribosyl)-5-formamido-4-imidazolecarboxamide. 10-Formyltetrahydrofolate + 1-(5'-Phosphoribosyl)-5-amino-4-imidazolecarboxamide <=> Tetrahydrofolate + 1-(5'-Phosphoribosyl)-5-formamido-4-imidazolecarboxamide (R04560, EC 2.1.2.3). Catalysed by phosphoribosylaminoimidazolecarboxamide formyltransferase / IMP cyclohydrolase: FK004_07750.
11. 1-(5'-Phosphoribosyl)-5-formamido-4-imidazolecarboxamide <=> IMP. IMP + H2O <=> 1-(5'-Phosphoribosyl)-5-formamido-4-imidazolecarboxamide (R01127, EC 3.5.4.10). Catalysed by phosphoribosylaminoimidazolecarboxamide formyltransferase / IMP cyclohydrolase: FK004_07750.

Heme biosynthesis, plants and bacteria, glutamate => heme (module M00121, complete in this genome):
1. L-Glutamate <=> L-Glutamyl-tRNA(Glu). tRNA(Glu) + L-Glutamate + ATP <=> L-Glutamyl-tRNA(Glu) + Diphosphate + AMP (R05578, EC 6.1.1.17). Catalysed by glutamyl-tRNA synthetase: FK004_04445.
2. L-Glutamyl-tRNA(Glu) <=> (S)-4-Amino-5-oxopentanoate. L-Glutamyl-tRNA(Glu) + NADPH + H+ <=> (S)-4-Amino-5-oxopentanoate + tRNA(Glu) + NADP+ (R04109, EC 1.2.1.70). Catalysed by glutamyl-tRNA reductase: FK004_04995.
3. (S)-4-Amino-5-oxopentanoate <=> 5-Aminolevulinate. 5-Aminolevulinate <=> (S)-4-Amino-5-oxopentanoate (R02272, EC 5.4.3.8). Catalysed by glutamate-1-semialdehyde 2,1-aminomutase: FK004_00325.
4. 5-Aminolevulinate <=> Porphobilinogen. 2 5-Aminolevulinate <=> Porphobilinogen + 2 H2O (R00036, EC 4.2.1.24). Catalysed by porphobilinogen synthase: FK004_04965.
5. Porphobilinogen <=> Hydroxymethylbilane. 4 Porphobilinogen + H2O <=> Hydroxymethylbilane + 4 Ammonia (R00084, EC 2.5.1.61). Catalysed by hydroxymethylbilane synthase: FK004_04990.
6. Hydroxymethylbilane <=> Uroporphyrinogen III. Hydroxymethylbilane <=> Uroporphyrinogen III + H2O (R03165, EC 4.2.1.75). Catalysed by uroporphyrinogen-III synthase: FK004_04985, FK004_06770.
7. Uroporphyrinogen III <=> Coproporphyrinogen III. Uroporphyrinogen III <=> Coproporphyrinogen III + 4 CO2 (R03197, EC 4.1.1.37). Catalysed by uroporphyrinogen decarboxylase: FK004_04980.
8. Coproporphyrinogen III <=> Protoporphyrinogen IX. Coproporphyrinogen III + Oxygen <=> Protoporphyrinogen IX + 2 CO2 + 2 H2O (R03220, EC 1.3.3.3). Catalysed by coproporphyrinogen III oxidase: FK004_04970. Alternatively: Coproporphyrinogen III + 2 S-Adenosyl-L-methionine <=> Protoporphyrinogen IX + 2 CO2 + 2 L-Methionine + 2 5'-Deoxyadenosine (R06895, EC 1.3.98.3). Catalysed by oxygen-independent coproporphyrinogen III oxidase: FK004_14140.
9. Protoporphyrinogen IX <=> Protoporphyrin. Protoporphyrinogen IX + 3 Acceptor <=> Protoporphyrin + 3 Reduced acceptor (R12605, EC 1.3.99.-). Catalysed by protoporphyrinogen IX oxidase: FK004_05015.
10. Protoporphyrin <=> Heme. Protoporphyrin + Fe2+ <=> Heme + 2 H+ (R00310, EC 4.98.1.1). Catalysed by protoporphyrin/coproporphyrin ferrochelatase: FK004_05005.

Histidine biosynthesis, PRPP => histidine (module M00026, complete in this genome):
1. 5-Phospho-alpha-D-ribose 1-diphosphate <=> 1-(5-Phospho-D-ribosyl)-ATP. 1-(5-Phospho-D-ribosyl)-ATP + Diphosphate <=> ATP + 5-Phospho-alpha-D-ribose 1-diphosphate (R01071, EC 2.4.2.17). Catalysed by ATP phosphoribosyltransferase: FK004_18500.
2. 1-(5-Phospho-D-ribosyl)-ATP <=> Phosphoribosyl-AMP. 1-(5-Phospho-D-ribosyl)-ATP + H2O <=> Phosphoribosyl-AMP + Diphosphate (R04035, EC 3.6.1.31). Catalysed by phosphoribosyl-AMP cyclohydrolase / phosphoribosyl-ATP pyrophosphohydrolase: FK004_18535.
3. Phosphoribosyl-AMP <=> 5-(5-Phospho-D-ribosylaminoformimino)-1-(5-phosphoribosyl)-imidazole-4-carboxamide. Phosphoribosyl-AMP + H2O <=> 5-(5-Phospho-D-ribosylaminoformimino)-1-(5-phosphoribosyl)-imidazole-4-carboxamide (R04037, EC 3.5.4.19). Catalysed by phosphoribosyl-AMP cyclohydrolase / phosphoribosyl-ATP pyrophosphohydrolase: FK004_18535.
4. 5-(5-Phospho-D-ribosylaminoformimino)-1-(5-phosphoribosyl)-imidazole-4-carboxamide <=> N-(5'-Phospho-D-1'-ribulosylformimino)-5-amino-1-(5''-phospho-D-ribosyl)-4-imidazolecarboxamide (R04640, EC 5.3.1.16). Catalysed by phosphoribosylformimino-5-aminoimidazole carboxamide ribotide isomerase: FK004_18525.
5. N-(5'-Phospho-D-1'-ribulosylformimino)-5-amino-1-(5''-phospho-D-ribosyl)-4-imidazolecarboxamide <=> D-erythro-1-(Imidazol-4-yl)glycerol 3-phosphate. N-(5'-Phospho-D-1'-ribulosylformimino)-5-amino-1-(5''-phospho-D-ribosyl)-4-imidazolecarboxamide + L-Glutamine <=> D-erythro-1-(Imidazol-4-yl)glycerol 3-phosphate + 1-(5'-Phosphoribosyl)-5-amino-4-imidazolecarboxamide + L-Glutamate (R04558, EC 4.3.2.10). Catalysed by imidazole glycerol-phosphate synthase subunit HisF: FK004_18530; imidazole glycerol-phosphate synthase subunit HisH: FK004_18520.
6. D-erythro-1-(Imidazol-4-yl)glycerol 3-phosphate <=> 3-(Imidazol-4-yl)-2-oxopropyl phosphate. D-erythro-1-(Imidazol-4-yl)glycerol 3-phosphate <=> 3-(Imidazol-4-yl)-2-oxopropyl phosphate + H2O (R03457, EC 4.2.1.19). Catalysed by imidazoleglycerol-phosphate dehydratase / histidinol-phosphatase: FK004_18515.
7. 3-(Imidazol-4-yl)-2-oxopropyl phosphate <=> L-Histidinol phosphate. L-Histidinol phosphate + 2-Oxoglutarate <=> 3-(Imidazol-4-yl)-2-oxopropyl phosphate + L-Glutamate (R03243, EC 2.6.1.9). Catalysed by histidinol-phosphate aminotransferase: FK004_18510.
8. L-Histidinol phosphate <=> L-Histidinol. L-Histidinol phosphate + H2O <=> L-Histidinol + Orthophosphate (R03013, EC 3.1.3.15). Catalysed by imidazoleglycerol-phosphate dehydratase / histidinol-phosphatase: FK004_18515.
9. L-Histidinol <=> L-Histidinal. L-Histidinol + NAD+ <=> L-Histidinal + NADH + H+ (R03012, EC 1.1.1.23). Catalysed by histidinol dehydrogenase: FK004_18505.
10. L-Histidinal <=> L-Histidine. L-Histidinal + H2O + NAD+ <=> L-Histidine + NADH + H+ (R01163, EC 1.1.1.23). Catalysed by histidinol dehydrogenase: FK004_18505.

Riboflavin biosynthesis, plants and bacteria, GTP => riboflavin/FMN/FAD (module M00125, complete in this genome):
1. GTP <=> 2,5-Diamino-6-(5-phospho-D-ribosylamino)pyrimidin-4(3H)-one. GTP + 4 H2O <=> Formate + 2,5-Diamino-6-(5-phospho-D-ribosylamino)pyrimidin-4(3H)-one + 2 Orthophosphate (R00425, EC 3.5.4.25). Catalysed by 3,4-dihydroxy 2-butanone 4-phosphate synthase / GTP cyclohydrolase II: FK004_12955.
2. 2,5-Diamino-6-(5-phospho-D-ribosylamino)pyrimidin-4(3H)-one <=> 5-Amino-6-(5'-phosphoribosylamino)uracil. 2,5-Diamino-6-(5-phospho-D-ribosylamino)pyrimidin-4(3H)-one + H2O <=> 5-Amino-6-(5'-phosphoribosylamino)uracil + Ammonia (R03459, EC 3.5.4.26). Catalysed by diaminohydroxyphosphoribosylaminopyrimidine deaminase / 5-amino-6-(5-phosphoribosylamino)uracil reductase: FK004_19270.
3. 5-Amino-6-(5'-phosphoribosylamino)uracil <=> 5-Amino-6-(5'-phospho-D-ribitylamino)uracil. 5-Amino-6-(5'-phospho-D-ribitylamino)uracil + NADP+ <=> 5-Amino-6-(5'-phosphoribosylamino)uracil + NADPH + H+ (R03458, EC 1.1.1.193). Catalysed by diaminohydroxyphosphoribosylaminopyrimidine deaminase / 5-amino-6-(5-phosphoribosylamino)uracil reductase: FK004_19270.
4. 5-Amino-6-(5'-phospho-D-ribitylamino)uracil <=> 5-Amino-6-(1-D-ribitylamino)uracil. 5-Amino-6-(5'-phospho-D-ribitylamino)uracil + H2O <=> 5-Amino-6-(1-D-ribitylamino)uracil + Orthophosphate (R07280, EC 3.1.3.104). Catalysed by 5-amino-6-(5-phospho-D-ribitylamino)uracil phosphatase: FK004_02435.
5. New starting compound: D-Ribulose 5-phosphate <=> L-3,4-Dihydroxybutan-2-one 4-phosphate. D-Ribulose 5-phosphate <=> L-3,4-Dihydroxybutan-2-one 4-phosphate + Formate (R07281, EC 4.1.99.12). Catalysed by 3,4-dihydroxy 2-butanone 4-phosphate synthase / GTP cyclohydrolase II: FK004_12955.
6. 5-Amino-6-(1-D-ribitylamino)uracil + L-3,4-Dihydroxybutan-2-one 4-phosphate <=> 6,7-Dimethyl-8-(D-ribityl)lumazine. 5-Amino-6-(1-D-ribitylamino)uracil + L-3,4-Dihydroxybutan-2-one 4-phosphate <=> 6,7-Dimethyl-8-(D-ribityl)lumazine + 2 H2O + Orthophosphate (R04457, EC 2.5.1.78). Catalysed by 6,7-dimethyl-8-ribityllumazine synthase: FK004_09575.
7. 6,7-Dimethyl-8-(D-ribityl)lumazine <=> Riboflavin. 2 6,7-Dimethyl-8-(D-ribityl)lumazine <=> Riboflavin + 5-Amino-6-(1-D-ribitylamino)uracil (R00066, EC 2.5.1.9). Catalysed by riboflavin synthase: FK004_02780.
8. Riboflavin <=> FMN. ATP + Riboflavin <=> ADP + FMN (R00549, EC 2.7.1.26). Catalysed by riboflavin kinase / FMN adenylyltransferase: FK004_06230.
9. FMN <=> FAD. ATP + FMN <=> Diphosphate + FAD (R00161, EC 2.7.7.2). Catalysed by riboflavin kinase / FMN adenylyltransferase: FK004_06230.

Lysine biosynthesis, DAP aminotransferase pathway, aspartate => lysine (module M00527, complete in this genome):
1. L-Aspartate <=> 4-Phospho-L-aspartate. ATP + L-Aspartate <=> ADP + 4-Phospho-L-aspartate (R00480, EC 2.7.2.4). Catalysed by aspartate kinase: FK004_02385; bifunctional aspartokinase / homoserine dehydrogenase 1: FK004_14445.
2. 4-Phospho-L-aspartate <=> L-Aspartate 4-semialdehyde. L-Aspartate 4-semialdehyde + Orthophosphate + NADP+ <=> 4-Phospho-L-aspartate + NADPH + H+ (R02291, EC 1.2.1.11). Catalysed by aspartate-semialdehyde dehydrogenase: FK004_02660.
3. L-Aspartate 4-semialdehyde <=> (2S,4S)-4-Hydroxy-2,3,4,5-tetrahydrodipicolinate. L-Aspartate 4-semialdehyde + Pyruvate <=> (2S,4S)-4-Hydroxy-2,3,4,5-tetrahydrodipicolinate + H2O (R10147, EC 4.3.3.7). Catalysed by 4-hydroxy-tetrahydrodipicolinate synthase: FK004_15920.
4. (2S,4S)-4-Hydroxy-2,3,4,5-tetrahydrodipicolinate <=> 2,3,4,5-Tetrahydrodipicolinate. 2,3,4,5-Tetrahydrodipicolinate + NAD+ + H2O <=> (2S,4S)-4-Hydroxy-2,3,4,5-tetrahydrodipicolinate + NADH + H+ (R04198, EC 1.17.1.8). Catalysed by 4-hydroxy-tetrahydrodipicolinate reductase: FK004_09610, FK004_14630. Alternatively: 2,3,4,5-Tetrahydrodipicolinate + NADP+ + H2O <=> (2S,4S)-4-Hydroxy-2,3,4,5-tetrahydrodipicolinate + NADPH + H+ (R04199, EC 1.17.1.8). Catalysed by 4-hydroxy-tetrahydrodipicolinate reductase: FK004_09610, FK004_14630.
5. 2,3,4,5-Tetrahydrodipicolinate <=> LL-2,6-Diaminoheptanedioate. LL-2,6-Diaminoheptanedioate + 2-Oxoglutarate <=> 2,3,4,5-Tetrahydrodipicolinate + L-Glutamate + H2O (R07613, EC 2.6.1.83). Catalysed by LL-diaminopimelate aminotransferase: FK004_07925.
6. LL-2,6-Diaminoheptanedioate <=> meso-2,6-Diaminoheptanedioate (R02735, EC 5.1.1.7). Catalysed by diaminopimelate epimerase: FK004_00045.
7. meso-2,6-Diaminoheptanedioate <=> L-Lysine. meso-2,6-Diaminoheptanedioate <=> L-Lysine + CO2 (R00451, EC 4.1.1.20). Catalysed by diaminopimelate decarboxylase: FK004_10715.

Deoxyribonucleotide biosynthesis, ADP/GDP/CDP/UDP => dATP/dGTP/dCTP/dUTP (module M00053, complete in this genome):
1. ADP <=> dADP. dADP + Thioredoxin disulfide + H2O <=> Thioredoxin + ADP (R02017, EC 1.17.4.1). Catalysed by ribonucleoside-diphosphate reductase alpha chain: FK004_02320; ribonucleoside-diphosphate reductase beta chain: FK004_02325.
2. dADP <=> dATP. ATP + dADP <=> ADP + dATP (R01137, EC 2.7.4.6). Catalysed by nucleoside-diphosphate kinase: FK004_17325.
3. New starting compound: GDP <=> dGDP. dGDP + Thioredoxin disulfide + H2O <=> GDP + Thioredoxin (R02019, EC 1.17.4.1). Catalysed by ribonucleoside-diphosphate reductase alpha chain: FK004_02320; ribonucleoside-diphosphate reductase beta chain: FK004_02325.
4. dGDP <=> dGTP. ATP + dGDP <=> ADP + dGTP (R01857, EC 2.7.4.6). Catalysed by nucleoside-diphosphate kinase: FK004_17325.
5. New starting compound: CDP <=> dCDP. dCDP + Thioredoxin disulfide + H2O <=> Thioredoxin + CDP (R02024, EC 1.17.4.1). Catalysed by ribonucleoside-diphosphate reductase alpha chain: FK004_02320; ribonucleoside-diphosphate reductase beta chain: FK004_02325.
6. dCDP <=> dCTP. ATP + dCDP <=> ADP + dCTP (R02326, EC 2.7.4.6). Catalysed by nucleoside-diphosphate kinase: FK004_17325.
